Citrate cycle (TCA cycle) in Mesotoga prima MesG1.Ag.4.2
Subsystem of Path2Models BMID000000142744, a genome-scale metabolic model of Mesotoga prima MesG1.Ag.4.2. It holds 14 reactions and 18 genes.
The model assigns no subsystems; reactions are grouped by the KEGG pathway of their KEGG reaction, so a group may be only a fragment of its pathway. Arrows are two-way because the pipeline did not curate directions.

- H2O + fumarate(2-) <-> (S)-malate in the intracellular. (S)-malate hydro-lyase (fumarate-forming) (EC 4.2.1.2), encoded by THEBA_RS06930 [Theba_1370] or THEBA_RS06935 [Theba_1371]. KEGG R01082.
- H(+) + NADH(2-) + Enzyme N6-(lipoyl)lysine <-> dihydrolipoylprotein + NAD(+) in the intracellular. enzyme N6-(dihydrolipoyl)lysine:NAD+ oxidoreductase (EC 1.8.1.4), encoded by lpdA [Theba_0608] or THEBA_RS02525 [Theba_0478] or THEBA_RS02530 [Theba_0479] or THEBA_RS04305 [Theba_0839] or THEBA_RS04310 [Theba_0840] or THEBA_RS05475 [Theba_1075] or THEBA_RS05480 [Theba_1076] or THEBA_RS06970 [Theba_1378] or THEBA_RS06975 [Theba_1379] or THEBA_RS06980 [Theba_1380] or THEBA_RS06985 [Theba_1381]. KEGG R07618.
- dihydrolipoylprotein + succinyl-CoA(5-) <-> CoA + [Dihydrolipoyllysine-residue succinyltransferase] S-succinyldihydrolipoyllysine in the intracellular. succinyl-CoA:enzyme N6-(dihydrolipoyl)lysine S-succinyltransferase (EC 2.3.1.61), encoded by THEBA_RS02525 [Theba_0478] or THEBA_RS02530 [Theba_0479] or lpdA [Theba_0608] or THEBA_RS04305 [Theba_0839] or THEBA_RS04310 [Theba_0840] or THEBA_RS05475 [Theba_1075] or THEBA_RS05480 [Theba_1076] or THEBA_RS06970 [Theba_1378] or THEBA_RS06975 [Theba_1379] or THEBA_RS06980 [Theba_1380] or THEBA_RS06985 [Theba_1381]. KEGG R02570.
- [Dihydrolipoyllysine-residue succinyltransferase] S-succinyldihydrolipoyllysine + Thiamine diphosphate <-> 3-Carboxy-1-hydroxypropyl-ThPP + Enzyme N6-(lipoyl)lysine in the intracellular. R03316 (EC 1.2.4.2), encoded by THEBA_RS02525 [Theba_0478] or THEBA_RS02530 [Theba_0479] or lpdA [Theba_0608] or THEBA_RS04305 [Theba_0839] or THEBA_RS04310 [Theba_0840] or THEBA_RS05475 [Theba_1075] or THEBA_RS05480 [Theba_1076] or THEBA_RS06970 [Theba_1378] or THEBA_RS06975 [Theba_1379] or THEBA_RS06980 [Theba_1380] or THEBA_RS06985 [Theba_1381]. KEGG R03316.
- 2 H(+) + 2-oxoglutarate + Thiamine diphosphate <-> CO(2) + 3-Carboxy-1-hydroxypropyl-ThPP in the intracellular. R00621 (EC 1.2.4.2), encoded by THEBA_RS02525 [Theba_0478] or THEBA_RS02530 [Theba_0479] or lpdA [Theba_0608] or THEBA_RS04305 [Theba_0839] or THEBA_RS04310 [Theba_0840] or THEBA_RS05475 [Theba_1075] or THEBA_RS05480 [Theba_1076] or THEBA_RS06970 [Theba_1378] or THEBA_RS06975 [Theba_1379] or THEBA_RS06980 [Theba_1380] or THEBA_RS06985 [Theba_1381]. KEGG R00621.
- CO(2) + ADP + phosphoenolpyruvate <-> ATP + oxaloacetate in the intracellular. ATP:oxaloacetate carboxy-lyase (transphosphorylating;phosphoenolpyruvate-forming) (EC 4.1.1.49), encoded by THEBA_RS10250 [Theba_2051]. KEGG R00341.
- H(+) + oxaloacetate + GTP <-> CO(2) + GDP(2-) + phosphoenolpyruvate in the intracellular. GTP:oxaloacetate carboxy-lyase (adding GTP;phosphoenolpyruvate-forming) (EC 4.1.1.32), encoded by THEBA_RS10250 [Theba_2051]. KEGG R00431.
- 2 H(+) + CO(2) + 2 reduced ferredoxin + succinyl-CoA(5-) <-> CoA + 2 oxidized ferredoxin + 2-oxoglutarate in the intracellular. 2-oxoglutarate:ferredoxin oxidoreductase (decarboxylating) (EC 1.2.7.3), encoded by THEBA_RS02525 [Theba_0478] or THEBA_RS02530 [Theba_0479] or THEBA_RS04305 [Theba_0839] or THEBA_RS04310 [Theba_0840] or THEBA_RS05475 [Theba_1075] or THEBA_RS05480 [Theba_1076] or THEBA_RS06970 [Theba_1378] or THEBA_RS06975 [Theba_1379] or THEBA_RS06980 [Theba_1380] or THEBA_RS06985 [Theba_1381] or lpdA [Theba_0608]. KEGG R01197.
- H(+) + CO(2) + reduced ferredoxin + acetyl-CoA(4-) <-> CoA + oxidized ferredoxin + pyruvate in the intracellular. pyruvate:ferredoxin 2-oxidoreductase (CoA-acetylating) (EC 1.2.7.-, 1.2.7.1), encoded by lpdA [Theba_0608] or nifJ [Theba_1954]. KEGG R01196.
- pyruvate + ATP + bicarbonate <-> H(+) + oxaloacetate + ADP + phosphate in the intracellular. Pyruvate:carbon-dioxide ligase (ADP-forming) (EC 6.4.1.1), encoded by THEBA_RS02520 [Theba_0477] or THEBA_RS07460 [Theba_1475] or THEBA_RS10225 [Theba_2046]. KEGG R00344.
- H(+) + CO(2) + phosphoenolpyruvate + IDP <-> ITP(3-) + oxaloacetate in the intracellular. ITP:oxaloacetate carboxy-lyase (adding ITP; phosphoenolpyruvate-forming) (EC 4.1.1.32, 4.1.1.49), encoded by THEBA_RS10250 [Theba_2051]. KEGG R00726.
- H(+) + H(+) + pyruvate + Thiamine diphosphate <-> CO(2) + 2-Hydroxyethyl-ThPP in the intracellular. pyruvate:thiamin diphosphate acetaldehydetransferase (decarboxylating) (EC 1.2.4.1, 2.2.1.6, 4.1.1.1), encoded by lpdA [Theba_0608]. KEGG R00014.
- H(+) + [Dihydrolipoyllysine-residue acetyltransferase] S-acetyldihydrolipoyllysine + Thiamine diphosphate <-> 2-Hydroxyethyl-ThPP + Enzyme N6-(lipoyl)lysine in the intracellular. R03270 (EC 1.2.4.1), encoded by lpdA [Theba_0608]. KEGG R03270.
- dihydrolipoylprotein + acetyl-CoA(4-) <-> CoA + [Dihydrolipoyllysine-residue acetyltransferase] S-acetyldihydrolipoyllysine in the intracellular. acetyl-CoA:enzyme N6-(dihydrolipoyl)lysine S-acetyltransferase (EC 2.3.1.12), encoded by lpdA [Theba_0608]. KEGG R02569.